Fatty Acid Metabolism in Bacillus persicus B48 IBRC M 10115 DSM 25386 CECT 8001
Subsystem of EMBL GEMs Bacillus persicus B48 IBRC M 10115 DSM 25386 CECT 8001, a genome-scale metabolic model of Bacillus persicus B48 IBRC M 10115 DSM 25386 CECT 8001. It holds 3 reactions and 1 gene.
The model file names no subsystems; reactions are grouped by the subsystem or pathway that their identifiers have in BiGG, VMH, KEGG or MetaCyc, so a group may be only a fragment of its pathway.

reaction | equation | compartment | EC | gene rule | PMID
DESAT18: Stearoyl CoA desaturase  n C180CoA   n C181CoA | H+ + NADPH + O2 + Stearoyl-CoA (n-C18:0CoA) => 2 H2O + NADP+ + Octadecenoyl-CoA (n-C18:1CoA) | cytosol | 1.14.19.1 | WP_090744004.1 | -
PLIPA1E160 | H2O + Phosphatidylethanolamine (dihexadecanoyl, n-C16:0) => 2-Acyl-sn-glycero-3-phosphoethanolamine (n-C16:0) + H+ + Hexadecanoate (n-C16:0) | cytosol | 3.1.1.32 | - | -
PLIPA1E180 | H2O + Phosphatidylethanolamine (dioctadecanoyl, n-C18:0) => 2-Acyl-sn-glycero-3-phosphoethanolamine (n-C18:0) + H+ + Octadecanoate (n-C18:0) | cytosol | 3.1.1.32 | - | -